Gut microbiome atlas model msp_0131: genome-scale metabolic model of Phascolarctobacterium faecium (metagenomic species pangenome msp_0131)
An automatically built model of a metagenomic species pangenome from the Human Gut Microbiome Atlas. It has no gene rules.

The model has 1755 reactions, 1724 metabolites and 0 genes. Metabolites by compartment: cytosol 1570, boundary 153, extracellularC 1.
The model file names no subsystems; reactions are grouped by the subsystem or pathway that their identifiers have in BiGG, VMH, KEGG or MetaCyc, so a group may be only a fragment of its pathway.

Subsystems (reactions, genes):
- Reactions with no subsystem: 519, 0
- Transport: 164, 0
- Exchange and demand reactions: 143, 0
- Purine metabolism: 72, 0
- Pyrimidine metabolism: 53, 0
- Porphyrin and chlorophyll metabolism: 44, 0
- Fatty acid biosynthesis: 34, 0
- Cysteine and methionine metabolism: 27, 0
- Arginine and proline metabolism: 27, 0
- Glycine, serine and threonine metabolism: 24, 0
- Amino sugar and nucleotide sugar metabolism: 23, 0
- Phenylalanine, tyrosine and tryptophan biosynthesis: 19, 0
- Alanine, aspartate and glutamate metabolism: 18, 0
- Aminoacyl-tRNA biosynthesis: 17, 0
- Glycolysis / Gluconeogenesis: 16, 0
- One carbon pool by folate: 16, 0
- Pentose phosphate pathway: 16, 0
- Terpenoid backbone biosynthesis: 16, 0
- Lipopolysaccharide biosynthesis: 16, 0
- Nicotinate and nicotinamide metabolism: 15, 0
- Lysine biosynthesis: 15, 0
- Starch and sucrose metabolism: 14, 0
- Pyruvate metabolism: 13, 0
- Folate biosynthesis: 13, 0
- Drug metabolism - other enzymes: 13, 0
- Pantothenate and CoA biosynthesis: 12, 0
- Glycerophospholipid metabolism: 12, 0
- Valine, leucine and isoleucine biosynthesis: 12, 0
- Phenylalanine metabolism: 11, 0
- Fatty Acid Degradation: 11, 0
- Propanoate metabolism: 11, 0
- Valine, leucine and isoleucine degradation: 11, 0
- Histidine metabolism: 11, 0
- Thiamine metabolism: 10, 0
- Ubiquinone and other terpenoid-quinone biosynthesis: 10, 0
- Fructose and mannose metabolism: 10, 0
- Glycerolipid metabolism: 10, 0
- Butanoate metabolism: 10, 0
- Riboflavin metabolism: 9, 0
- Glyoxylate and dicarboxylate metabolism: 9, 0
- Fatty acid elongation: 9, 0
- Nitrogen metabolism: 8, 0
- Peptidoglycan biosynthesis: 8, 0
- Benzoate degradation: 7, 0
- Glutathione metabolism: 7, 0
- Pentose and glucuronate interconversions: 6, 0
- Lysine degradation: 6, 0
- Biotin metabolism: 6, 0
- Tyrosine metabolism: 6, 0
- Ascorbate and aldarate metabolism: 6, 0
- Selenocompound metabolism: 6, 0
- Chloroalkane and chloroalkene degradation: 6, 0
- Biosynthesis of unsaturated fatty acids: 6, 0
- Vitamin B6 metabolism: 5, 0
- Galactose metabolism: 5, 0
- beta-Alanine metabolism: 5, 0
- Phosphonate and phosphinate metabolism: 5, 0
- Tryptophan metabolism: 5, 0
- Methane metabolism: 5, 0
- Streptomycin biosynthesis: 5, 0
- Aminobenzoate degradation: 5, 0
- Cyanoamino acid metabolism: 5, 0
- D-Glutamine and D-glutamate metabolism: 4, 0
- Citrate cycle (TCA cycle): 4, 0
- D-Alanine metabolism: 4, 0
- Sphingolipid metabolism: 4, 0
- Phenylpropanoid biosynthesis: 4, 0
- Synthesis and degradation of ketone bodies: 3, 0
- Sulfur metabolism: 3, 0
- Inositol phosphate metabolism: 3, 0
- Toluene degradation: 3, 0
- D-Arginine and D-ornithine metabolism: 3, 0
- Xylene degradation: 3, 0
- Limonene and pinene degradation: 3, 0
- Lipoic acid metabolism: 3, 0
- alpha-Linolenic acid metabolism: 3, 0
- Nitrotoluene degradation: 3, 0
- Taurine and hypotaurine metabolism: 2, 0
- Carbon fixation pathways in prokaryotes: 2, 0
- Carbon fixation in photosynthetic organisms: 2, 0
- 4-hydroxyphenylacetate degradation: 2, 0
- C5-Branched dibasic acid metabolism: 2, 0
- enterobacterial common antigen biosynthesis: 2, 0
- Styrene degradation: 2, 0
- Naphthalene degradation: 2, 0
- adenosylcobalamin biosynthesis II (aerobic): 2, 0
- Ether lipid metabolism: 2, 0
- Geraniol degradation: 2, 0
- (aminomethyl)phosphonate degradation: 1, 0
- pyruvate fermentation to acetate and lactate I: 1, 0
- superoxide radicals degradation: 1, 0
- superpathway of chorismate metabolism: 1, 0
- S-methyl-5-thio-alpha-D-ribose 1-phosphate degradation II: 1, 0
- glycerol degradation V: 1, 0
- superpathway of (Kdo)2-lipid A biosynthesis: 1, 0
- succinoglycan biosynthesis: 1, 0
- sedoheptulose bisphosphate bypass: 1, 0
- Caprolactam degradation: 1, 0
- L-lysine biosynthesis I: 1, 0
- phenylmercury acetate degradation: 1, 0
- Tropane, piperidine and pyridine alkaloid biosynthesis: 1, 0
- superpathway of seleno-compound metabolism: 1, 0
- Steroid hormone biosynthesis: 1, 0
- lactose degradation II: 1, 0
- Chlorocyclohexane and chlorobenzene degradation: 1, 0
- poly(ribitol phosphate) wall teichoic acid biosynthesis I (B. subtilis): 1, 0
- acetyl-CoA fermentation to butanoate II: 1, 0
- unsaturated, even numbered fatty acid beta-oxidation: 1, 0
- Butirosin and neomycin biosynthesis: 1, 0
- Biosynthesis of ansamycins: 1, 0
- Biosynthesis of vancomycin group antibiotics: 1, 0
- colanic acid building blocks biosynthesis: 1, 0
- oxalate degradation II: 1, 0
- L-tyrosine degradation IV (to 4-methylphenol): 1, 0
- superpathway of L-arginine and L-ornithine degradation: 1, 0
- long-chain fatty acid activation: 1, 0
- hydrogen oxidation II (aerobic, NAD): 1, 0
- N-Glycan biosynthesis: 1, 0
- Salmonella enterica serotype O:4 O antigen biosynthesis (group B1): 1, 0
- Glycosphingolipid biosynthesis - ganglio series: 1, 0
- hydrogen oxidation III (anaerobic, NADP): 1, 0
- UREA CYCLE: 1, 0
- vancomycin resistance I: 1, 0
- superpathway of cytosolic glycolysis (plants), pyruvate dehydrogenase and TCA cycle: 1, 0
- superpathway of fatty acid biosynthesis II (plant): 1, 0
- superpathway of branched chain amino acid biosynthesis: 1, 0
- spermine and spermidine degradation I: 1, 0
- superpathway of phospholipid biosynthesis I (bacteria): 1, 0
- Flavone and flavonol biosynthesis: 1, 0
- Drug metabolism - cytochrome P450: 1, 0
- ketogluconate metabolism: 1, 0
- ATP biosynthesis: 1, 0
- L-leucine degradation I: 1, 0

Biomass reaction Biomass_Bacteria: 54.613 H2O + 59.98 ATP + 0.001787 NAD + 4.5e-05 NADH + 0.000335 NADPH + 0.000112 NADP + 0.000168 CoA + 0.01128 NH3 + 0.000223 FAD + 0.000223 Pyridoxal phosphate + 0.000223 S-Adenosyl-L-methionine + 0.000279 Acetyl-CoA + 0.2557 L-Glutamate + 0.000223 Heme + 0.003008 Mn2+ + 0.5953 Glycine + 0.003008 Zn2+ + 0.4991 L-Alanine + 0.2091 GTP + 0.3334 L-Lysine + 0.2342 L-Aspartate + 0.000223 GSH + 0.00376 Sulfate + 0.2874 L-Arginine + 0.1298 CTP + 0.2557 L-Glutamine + 0.2097 L-Serine + 0.000223 TPP + 0.003008 Cu2+ + 0.1493 L-Methionine + 0.1401 UTP + 0.004512 Ca2+ + 0.05523 L-Tryptophan + 0.18 L-Phenylalanine + 0.134 L-Tyrosine + 3.1e-05 Malonyl-CoA + 9.8e-05 Succinyl-CoA + 0.08899 L-Cysteine + 0.000223 Tetrahydrofolate + 0.004512 Cl- + 0.4378 L-Leucine + 0.02481 dATP + 0.03327 Putrescine + 0.0921 L-Histidine + 0.000223 5-10-Methylenetetrahydrofolate + 0.2148 L-Proline + 0.2342 L-Asparagine + 0.003008 Co2+ + 0.4119 L-Valine + 0.2465 L-Threonine + 0.000223 10-Formyltetrahydrofolate + 0.000223 Chorismate + 0.000223 Riboflavin + 0.02561 dGTP + 0.007519 Mg + 0.006744 Spermidine + 0.2823 L-Isoleucine + 0.000223 5-Methyltetrahydrofolate + 0.02561 dCTP + 0.02481 TTP + 0.000223 Siroheme + 5.5e-05 Bactoprenyl diphosphate + 0.006767 Fe2+ + 0.006767 fe3 + 0.001345 two linked disacharide tripeptide murein units (uncrosslinked, middle of chain) + 0.000605 two disacharide linked murein units, tripeptide crosslinked tetrapeptide (A2pm->D-ala) (middle of chain) + 0.005381 two linked disacharide tetrapeptide murein units (uncrosslinked, middle of chain) + 0.005448 two disacharide linked murein units, tetrapeptide corsslinked tetrapeptide (A2pm->D-ala) (middle of chain) + 0.000673 three disacharide linked murein units (tetrapeptide crosslinked tetrapeptide (A2pm->D-ala) & tetrapeptide corsslinked tetrapeptide (A2pm->D-ala)) (middle of chain) => 59.81 ADP + 58.8062 Phosphate + 0.7498 PPi + 59.81 H+ + Biomass